Ether lipid metabolism in an organism or community that the file does not name
Subsystem of target_model_Cluster03_t1pks_t3pks_nrps (kaist-sbml/gem), a genome-scale metabolic model of an organism or community that the file does not name. It holds 5 reactions and 17 genes.

reaction | equation | compartment | EC | gene rule | PMID
plasmenylethanolamine 2-acylhydrolase | 1-(1-Alkenyl)-sn-glycero-3-phosphoethanolamine + Fatty <=> H2O + O-1-Alk-1-enyl-2-acyl-sn-glycero-3-phosphoethanolamine | cytoplasm | - | SVEN_RS05130 or SVEN_RS31995 or SVEN_RS14460 or SVEN_RS04870 or SVEN_RS00365 or SVEN_RS32785 or SVEN_RS04125 or SVEN_RS13990 or SVEN_RS10865 or SVEN_RS20630 or SVEN_RS32725 | -
Plasmenylethanolamine ethanolamine phosphohydrolase | phosphoethanolamine + 1-Alkenyl-2-acylglycerol + H+ <=> H2O + O-1-Alk-1-enyl-2-acyl-sn-glycero-3-phosphoethanolamine | cytoplasm | - | SVEN_RS25685 or SVEN_RS36275 or SVEN_RS11020 | -
plasmanylcholine 2-acylhydrolase | 1-Organyl-2-lyso-sn-glycero-3-phosphocholine + Fatty <=> 1-Radyl-2-acyl-sn-glycero-3-phosphocholine + H2O | cytoplasm | - | SVEN_RS05130 or SVEN_RS31995 or SVEN_RS14460 or SVEN_RS04870 or SVEN_RS00365 or SVEN_RS32785 or SVEN_RS04125 or SVEN_RS13990 or SVEN_RS10865 or SVEN_RS20630 or SVEN_RS32725 | -
1-Acyl-glycerone-3-phosphate:long-chain-alcohol O-3-phospho-2-oxopropanyltransferase | Long-chain + 1-acylglycerone 3-phosphate <=> O-Alkylglycerone + Long-chain | cytoplasm | - | SVEN_RS35840 or SVEN_RS35795 | -
1-Alkyl-2-acetyl-sn-glycero-3-phosphocholine acetohydrolase | 1-Organyl-2-lyso-sn-glycero-3-phosphocholine + Acetate + H+ <=> H2O + 2-Acetyl-1-alkyl-sn-glycero-3-phosphocholine | cytoplasm | - | SVEN_RS36150 | -